AGORA2 Staphylococcus aureus M1044: genome-scale metabolic model of Staphylococcus aureus M1044 (version 2.01)
AGORA2 reconstructs the metabolism of human-associated microbes: drafts from KBase/ModelSEED refined with the DEMETER pipeline (Heinken et al. 2023, PMID 36658342).

The model has 1403 reactions, 1169 metabolites and 825 genes. Metabolites by compartment: cytosol 1004, extracellular space 165.

Subsystems (reactions, genes):
- Transport, extracellular: 186, 143
- Exchange/demand reaction: 182, 112
- Glycerophospholipid metabolism: 160, 22
- Fatty acid synthesis: 124, 10
- Cell wall biosynthesis: 74, 32
- Nucleotide interconversion: 66, 29
- Valine, leucine, and isoleucine metabolism: 33, 25
- Glycolysis/gluconeogenesis: 33, 35
- Arginine and proline metabolism: 25, 26
- Ubiquinone and other terpenoid-quinone biosynthesis: 24, 12
- Folate metabolism: 24, 18
- Pyrimidine synthesis: 23, 14
- Pyruvate metabolism: 22, 26
- Glycine, serine, alanine, and threonine metabolism: 22, 23
- Citric acid cycle: 21, 21
- Pentose phosphate pathway: 21, 20
- Methionine and cysteine metabolism: 19, 20
- Peptide metabolism: 18, 3
- Histidine metabolism: 17, 16
- Vitamin B2 metabolism: 14, 13
- Aminosugar metabolism: 13, 16
- Reactions with no subsystem: 13, 19
- Thiamine metabolism: 12, 9
- Vitamin B12 metabolism: 11, 3
- CoA synthesis: 11, 10
- Purine synthesis: 11, 12
- Phenylalanine metabolism: 11, 11
- Purine catabolism: 10, 9
- Heme synthesis: 10, 10
- Pyrimidine catabolism: 10, 4
- NAD metabolism: 10, 8
- Galactose metabolism: 9, 6
- Tryptophan metabolism: 9, 14
- Fatty acid oxidation: 9, 8
- Lysine metabolism: 8, 8
- Alanine and aspartate metabolism: 8, 8
- Terpenoid backbone biosynthesis: 8, 5
- Drug metabolism: 7, 4
- Glutamate metabolism: 7, 8
- Glyoxylate and dicarboxylate metabolism: 7, 9
- Glutathione metabolism: 6, 4
- Urea cycle: 6, 7
- Cholesterol metabolism: 6, 5
- Fructose and mannose metabolism: 6, 6
- Propanoate metabolism: 5, 7
- Butanoate metabolism: 5, 4
- Squalene and cholesterol synthesis: 5, 5
- Starch and sucrose metabolism: 5, 3
- Unassigned: 5, 4
- Beta-alanine metabolism: 4, 3
- Nucleotide salvage pathway: 4, 4
- Biotin metabolism: 4, 5
- Pentose and glucuronate interconversions: 3, 3
- Tetrahydrobiopterin metabolism: 3, 2
- Naphthalene degradation: 3, 1
- Inositol phosphate metabolism: 3, 1
- Tyrosine metabolism: 3, 4
- ROS detoxification: 3, 8
- Polycyclic aromatic hydrocarbon degradation: 2, 1
- Vitamin B6 metabolism: 2, 3
- Aminobenzoate degradation: 2, 2
- Methane metabolism: 2, 4
- Oxidative phosphorylation: 2, 5
- tRNA Charging: 2, 2
- Nitrogen metabolism: 2, 1
- Sulfur metabolism: 2, 4
- Benzoate degradation: 1, 1
- Miscellaneous: 1, 0
- Selenoamino acid metabolism: 1, 1
- Biosynthesis of siderophore group nonribosomal peptides: 1, 1
- Lipoate metabolism: 1, 2
- Others: 1, 1